Terpenoid backbone biosynthesis in Bartonella bacilliformis
Subsystem of 774.13 (emmamglass/Bacterial_Pathogens_GENRE_Database), a genome-scale metabolic model of Bartonella bacilliformis. It holds 9 reactions and 8 genes.
The model file names no subsystems; reactions are grouped by the subsystem or pathway that their identifiers have in BiGG, VMH, KEGG or MetaCyc, so a group may be only a fragment of its pathway.
The model names genes by KEGG entries, such as stri:C7M71_006460. These are probably homologs, not this organism's own genes.

1. CAAX protease, EC 3.4.22.-, 3.4.24.84
   S-Farnesyl protein + H2O <=> Peptide + Protein C-terminal S-farnesyl-L-cysteine  (cytosol)
   Genes: stri:C7M71_006460

2. (E)-4-hydroxy-3-methylbut-2-en-1-yl-diphosphate:oxidized ferredoxin, EC 1.17.7.1
   2-C-methyl-D-erythritol2-4-cyclodiphosphate + 2 H+ + 2 Reducedferredoxin <=> 1-Hydroxy-2-methyl-2-butenyl 4-diphosphate + H2O + 2 Oxidizedferredoxin  (cytosol)
   Genes: bbk:BARBAKC583_0119

3. (E)-4-hydroxy-3-methylbut-2-en-1-yl diphosphate reductase, EC 1.17.1.2
   NADH + H+ + 1-Hydroxy-2-methyl-2-butenyl 4-diphosphate => H2O + NAD + DMAPP  (cytosol)
   Genes: sth:STH1670 or bbk:BARBAKC583_0406

4. (2E,6E)-farnesyl diphosphate synthetase, EC 2.5.1.1
   Isopentenyldiphosphate + DMAPP => PPi + H+ + Geranyldiphosphate  (cytosol)
   Genes: bbk:BARBAKC583_0120

5. (2E,6E)-farnesyl diphosphate synthase, EC 2.5.1.10
   Isopentenyldiphosphate + Geranyldiphosphate => PPi + H+ + Farnesyldiphosphate  (cytosol)
   Genes: bbk:BARBAKC583_0120

6. (2E,6E)-Farnesyl-Diphosphate:Isopentenyl-Diphosphate Farnesyltranstransferase (Adding 5 Isopentenyl Units), EC 2.5.1.90
   5 Isopentenyldiphosphate + Farnesyldiphosphate => Farnesylfarnesylgeraniol + 5 PPi + 5 H+  (cytosol)
   Genes: bbk:BARBAKC583_0383

7. (E)-4-hydroxy-3-methylbut-2-en-1-yl diphosphate reductase, EC 1.17.1.2
   NADPH + H+ + 1-Hydroxy-2-methyl-2-butenyl 4-diphosphate => H2O + NADP + Isopentenyldiphosphate  (cytosol)
   Genes: sth:STH1670 or bbk:BARBAKC583_0406

8. Cdp-Me Kinase, EC 2.7.1.148
   4--cytidine5-diphospho-2-C-methyl-D-erythritol + ATP <=> 2-phospho-4--cytidine5-diphospho-2-C-methyl-D-erythritol + ADP + H+  (cytosol)
   Genes: bbk:BARBAKC583_0387

9. 2-C-methyl-D-erythritol 2,4-cyclodiphosphate synthase, EC 4.6.1.12
   CMP + 2-C-methyl-D-erythritol2-4-cyclodiphosphate => 2-phospho-4--cytidine5-diphospho-2-C-methyl-D-erythritol  (cytosol)
   Genes: bbk:BARBAKC583_0540